Pathway: Biosynthesis of amino acids - Chionomys nivalis (European snow vole)
KEGG pathway cnl01230
Organism: Chionomys nivalis (European snow vole) (Eukaryotes > Animals > Mammals > Rodents)
The steps and any description are KEGG's general ones. This genome's genes are matched to them by orthology.
Only part of this genome's gene assignments is listed here.
Class: Pathway map

[Urea cycle (module M00029, complete in this genome)]
Step 1: Ammonia => Carbamoyl phosphate. 2 ATP + Ammonia + CO2 + H2O <=> 2 ADP + Orthophosphate + Carbamoyl phosphate (R00149, EC 6.3.4.16). Catalysed by carbamoyl-phosphate synthase (ammonia): Cps1 (130869375).
Step 2: Carbamoyl phosphate + L-Ornithine => L-Citrulline. Carbamoyl phosphate + L-Ornithine <=> Orthophosphate + L-Citrulline (R01398, EC 2.1.3.3). Catalysed by ornithine carbamoyltransferase: Otc (130867637).
Step 3: L-Citrulline + L-Aspartate => N-(L-Arginino)succinate. ATP + L-Citrulline + L-Aspartate <=> AMP + Diphosphate + N-(L-Arginino)succinate (R01954, EC 6.3.4.5). Catalysed by argininosuccinate synthase: Ass1 (130864626).
Step 4: N-(L-Arginino)succinate => L-Arginine + Fumarate. N-(L-Arginino)succinate <=> Fumarate + L-Arginine (R01086, EC 4.3.2.1). Catalysed by argininosuccinate lyase: Asl (130872213).
Step 5: L-Arginine => L-Ornithine + Urea. L-Arginine + H2O <=> L-Ornithine + Urea (R00551, EC 3.5.3.1). Catalysed by arginase: Arg1 (130869857), Arg2 (130882466).

[Glycolysis, core module involving three-carbon compounds (module M00002, complete in this genome)]
Step 1: Glycerone phosphate <=> D-Glyceraldehyde 3-phosphate. Reaction R01015.
Step 2: D-Glyceraldehyde 3-phosphate <=> 3-Phospho-D-glyceroyl phosphate. D-Glyceraldehyde 3-phosphate + Orthophosphate + NAD+ <=> 3-Phospho-D-glyceroyl phosphate + NADH + H+ (R01061, EC 1.2.1.12). Catalysed by glyceraldehyde 3-phosphate dehydrogenase (phosphorylating): 130867551, 130874412, 130874741, 130877244, 130888020.
Step 3: 3-Phospho-D-glyceroyl phosphate <=> 3-Phospho-D-glycerate. ATP + 3-Phospho-D-glycerate <=> ADP + 3-Phospho-D-glyceroyl phosphate (R01512, EC 2.7.2.3). Catalysed by phosphoglycerate kinase: Pgk2 (130862378), 130867678, 130881707.
Step 4: 3-Phospho-D-glycerate <=> 2-Phospho-D-glycerate. 2-Phospho-D-glycerate <=> 3-Phospho-D-glycerate (R01518, EC 5.4.2.11). Catalysed by 2,3-bisphosphoglycerate-dependent phosphoglycerate mutase: 130872191.
Step 5: 2-Phospho-D-glycerate <=> Phosphoenolpyruvate. 2-Phospho-D-glycerate <=> Phosphoenolpyruvate + H2O (R00658, EC 4.2.1.11). Catalysed by enolase 1/2/3: Eno3 (130877622), Eno1 (130883746), Eno2 (130885641); enolase 4: Eno4 (130879016).
Step 6: Phosphoenolpyruvate => Pyruvate. ATP + Pyruvate <=> ADP + Phosphoenolpyruvate (R00200, EC 2.7.1.40). Catalysed by pyruvate kinase: Pkm (130872557); pyruvate kinase isozymes R/L: Pklr (130889730).

[Citrate cycle, first carbon oxidation, oxaloacetate => 2-oxoglutarate (module M00010, complete in this genome)]
Step 1: Oxaloacetate + Acetyl-CoA => Citrate. Citrate + CoA <=> Acetyl-CoA + H2O + Oxaloacetate (R00351, EC 2.3.3.1). Catalysed by citrate synthase: Cs (130866560).
Step 2: Citrate => Isocitrate. Citrate <=> cis-Aconitate + H2O (R01325, EC 4.2.1.3). Catalysed by aconitate hydratase: Aco1 (130887935), Aco2 (130888506). Then: Isocitrate <=> cis-Aconitate + H2O (R01900, EC 4.2.1.3). Catalysed by aconitate hydratase: Aco1, Aco2. Alternatively: Citrate <=> Isocitrate (R01324, EC 4.2.1.3). Catalysed by aconitate hydratase: Aco1, Aco2.
Step 3: Isocitrate => 2-Oxoglutarate. Isocitrate + NADP+ <=> Oxalosuccinate + NADPH + H+ (R01899, EC 1.1.1.42). Catalysed by isocitrate dehydrogenase: Idh2 (130865082), Idh1 (130870077). Then: Oxalosuccinate <=> 2-Oxoglutarate + CO2 (R00268, EC 1.1.1.42). Catalysed by isocitrate dehydrogenase: Idh2, Idh1. Alternatively: Isocitrate + NADP+ <=> 2-Oxoglutarate + CO2 + NADPH + H+ (R00267, EC 1.1.1.42). Catalysed by isocitrate dehydrogenase: Idh2, Idh1. Alternatively: Isocitrate + NAD+ <=> 2-Oxoglutarate + CO2 + NADH + H+ (R00709, EC 1.1.1.41). Catalysed by isocitrate dehydrogenase (NAD+): 130865525, Idh3g (130867735), Idh3a (130873856), Idh3b (130881385).

[Pentose phosphate pathway, non-oxidative phase, fructose-6P => ribose-5P (module M00007, complete in this genome)]
Step 1: D-Fructose 6-phosphate + D-Glyceraldehyde 3-phosphate <=> D-Erythrose 4-phosphate + D-Xylulose 5-phosphate (R01067, EC 2.2.1.1). Catalysed by transketolase: Tktl2 (130863062), Tkt (130874894).
Step 2: D-Erythrose 4-phosphate + D-Fructose 6-phosphate <=> Sedoheptulose 7-phosphate + D-Glyceraldehyde 3-phosphate. Sedoheptulose 7-phosphate + D-Glyceraldehyde 3-phosphate <=> D-Erythrose 4-phosphate + D-Fructose 6-phosphate (R08575, EC 2.2.1.2). Catalysed by transaldolase: Taldo1 (130880130).
Step 3: Sedoheptulose 7-phosphate + D-Glyceraldehyde 3-phosphate <=> D-Ribose 5-phosphate + D-Xylulose 5-phosphate (R01641, EC 2.2.1.1). Catalysed by transketolase: Tktl2, Tkt.
Step 4: D-Xylulose 5-phosphate <=> D-Ribulose 5-phosphate. Reaction R01529.
Step 5: D-Ribulose 5-phosphate <=> D-Ribose 5-phosphate. D-Ribose 5-phosphate <=> D-Ribulose 5-phosphate (R01056, EC 5.3.1.6). Catalysed by ribose 5-phosphate isomerase A: Rpia (130877832).

[Proline biosynthesis, glutamate => proline (module M00015, complete in this genome)]
Step 1: L-Glutamate => L-Glutamyl 5-phosphate. ATP + L-Glutamate <=> ADP + L-Glutamyl 5-phosphate (R00239, EC 2.7.2.11). Catalysed by delta-1-pyrroline-5-carboxylate synthetase: Aldh18a1 (130879804).
Step 2: L-Glutamyl 5-phosphate => L-Glutamate 5-semialdehyde. L-Glutamate 5-semialdehyde + Orthophosphate + NADP+ <=> L-Glutamyl 5-phosphate + NADPH + H+ (R03313, EC 1.2.1.41). Catalysed by delta-1-pyrroline-5-carboxylate synthetase: Aldh18a1.
Step 3: L-Glutamate 5-semialdehyde => (S)-1-Pyrroline-5-carboxylate. L-Glutamate 5-semialdehyde <=> (S)-1-Pyrroline-5-carboxylate + H2O (R03314). Non-enzymatic.
Step 4: (S)-1-Pyrroline-5-carboxylate => L-Proline. L-Proline + NADP+ <=> (S)-1-Pyrroline-5-carboxylate + NADPH + H+ (R01251, EC 1.5.1.2). Catalysed by pyrroline-5-carboxylate reductase: Pycr2 (130874495), Pycr1 (130877651), Pycr3 (130888906).

[Serine biosynthesis, glycerate-3P => serine (module M00020, partly present)]
Step 1: 3-Phospho-D-glycerate <=> 3-Phosphonooxypyruvate. Reaction R01513.
Step 2: 3-Phosphonooxypyruvate <=> O-Phospho-L-serine. O-Phospho-L-serine + 2-Oxoglutarate <=> 3-Phosphonooxypyruvate + L-Glutamate (R04173, EC 2.6.1.52). Catalysed by phosphoserine aminotransferase: Psat1 (130880462).
Step 3: O-Phospho-L-serine => L-Serine. O-Phospho-L-serine + H2O <=> L-Serine + Orthophosphate (R00582, EC 3.1.3.3). Catalysed by phosphoserine phosphatase: Psph (130871454).

[Further reactions]
* 3-Methyl-2-oxobutanoic acid <=> L-Valine. L-Valine + 2-Oxoglutarate <=> 3-Methyl-2-oxobutanoic acid + L-Glutamate (R01214, EC 2.6.1.42). Catalysed by branched-chain amino acid aminotransferase: Bcat2 (130868987), Bcat1 (130881983).
* (S)-3-Methyl-2-oxopentanoic acid <=> L-Isoleucine. L-Isoleucine + 2-Oxoglutarate <=> (S)-3-Methyl-2-oxopentanoic acid + L-Glutamate (R02199, EC 2.6.1.42). Catalysed by branched-chain amino acid aminotransferase: Bcat2, Bcat1.
* L-Homocysteine => L-Methionine. 5-Methyltetrahydrofolate + L-Homocysteine <=> Tetrahydrofolate + L-Methionine (R00946, EC 2.1.1.13). Catalysed by 5-methyltetrahydrofolate--homocysteine methyltransferase: Mtr (130885480).
* L-Glutamate => N-Acetyl-L-glutamate. Acetyl-CoA + L-Glutamate <=> CoA + N-Acetyl-L-glutamate (R00259, EC 2.3.1.1). Catalysed by N-acetylglutamate synthase: Nags (130878431).
* L-Threonine => 2-Oxobutanoate. L-Threonine <=> 2-Oxobutanoate + Ammonia (R00996, EC 4.3.1.19). Catalysed by L-serine/L-threonine ammonia-lyase: Sds (130871159), Sdsl (130871473).
* L-Methionine => S-Adenosyl-L-methionine. Orthophosphate + Diphosphate + S-Adenosyl-L-methionine <=> ATP + L-Methionine + H2O (R00177, EC 2.5.1.6). Catalysed by S-adenosylmethionine synthetase: Mat2a (130869686), Mat1a (130874674), Mat2b (130878639).
* N-Acetylornithine => L-Ornithine. N-Acetylornithine + H2O <=> Acetate + L-Ornithine (R00669, EC 3.5.1.14). Catalysed by aminoacylase: Acy1 (130873270).
* D-Fructose 6-phosphate <=> D-Fructose 1,6-bisphosphate. ATP + D-Fructose 6-phosphate <=> ADP + D-Fructose 1,6-bisphosphate (R00756, EC 2.7.1.11). Catalysed by 6-phosphofructokinase 1: Pfkl (130862075), Pfkp (130885459), Pfkm (130888618).
* D-Fructose 1,6-bisphosphate <=> D-Glyceraldehyde 3-phosphate. D-Fructose 1,6-bisphosphate <=> Glycerone phosphate + D-Glyceraldehyde 3-phosphate (R01068, EC 4.1.2.13). Catalysed by fructose-bisphosphate aldolase, class I: 130867608, Aldoc (130877480), Aldoa (130879758), Aldob (130888000).
* Phenylpyruvate => L-Phenylalanine. L-Phenylalanine + 2-Oxoglutarate <=> Phenylpyruvate + L-Glutamate (R00694, EC 2.6.1.1). Catalysed by aspartate aminotransferase, cytoplasmic: Got1l1 (130863036), Got1 (130880066); aspartate aminotransferase, mitochondrial: Got2 (130863898), 130869710.
* 3-(4-Hydroxyphenyl)pyruvate => L-Tyrosine. L-Tyrosine + 2-Oxoglutarate <=> 3-(4-Hydroxyphenyl)pyruvate + L-Glutamate (R00734, EC 2.6.1.1). Catalysed by aspartate aminotransferase, cytoplasmic: Got1l1, Got1; aspartate aminotransferase, mitochondrial: Got2, 130869710.
* L-Serine + L-Homocysteine => L-Cystathionine. L-Serine + L-Homocysteine <=> L-Cystathionine + H2O (R01290, EC 4.2.1.22). Catalysed by cystathionine beta-synthase: Cbs (130862155).
* D-Ribose 5-phosphate => 5-Phospho-alpha-D-ribose 1-diphosphate. ATP + D-Ribose 5-phosphate <=> AMP + 5-Phospho-alpha-D-ribose 1-diphosphate (R01049, EC 2.7.6.1). Catalysed by ribose-phosphate pyrophosphokinase: 130862355, 130866257, Prps1 (130867365), Prps2 (130867860), Prps1l1 (130882948).
* Pyruvate => Oxaloacetate. ATP + Pyruvate + HCO3- <=> ADP + Orthophosphate + Oxaloacetate (R00344, EC 6.4.1.1). Catalysed by pyruvate carboxylase: Pc (130879304).
* L-Aspartate <=> Oxaloacetate. L-Aspartate + 2-Oxoglutarate <=> Oxaloacetate + L-Glutamate (R00355, EC 2.6.1.1). Catalysed by aspartate aminotransferase, cytoplasmic: Got1l1, Got1; aspartate aminotransferase, mitochondrial: Got2, 130869710.
* L-Aspartate => L-Asparagine. ATP + L-Aspartate + L-Glutamine + H2O <=> AMP + Diphosphate + L-Asparagine + L-Glutamate (R00578, EC 6.3.5.4). Catalysed by asparagine synthase (glutamine-hydrolysing): Asns (130882140).
* L-Glutamate => L-Glutamine. ATP + L-Glutamate + Ammonia <=> ADP + Orthophosphate + L-Glutamine (R00253, EC 6.3.1.2). Catalysed by glutamine synthetase: Glul (130874413).
* L-Threonine <=> Glycine. L-Threonine <=> Glycine + Acetaldehyde (R00751, EC 4.1.2.48). Catalysed by threonine aldolase: 130877589.
* Glycine <=> L-Serine. 5,10-Methylenetetrahydrofolate + Glycine + H2O <=> Tetrahydrofolate + L-Serine (R00945, EC 2.1.2.1). Catalysed by glycine hydroxymethyltransferase: Shmt2 (130866363), Shmt1 (130876940).
* L-Serine => Pyruvate. L-Serine <=> Pyruvate + Ammonia (R00220, EC 4.3.1.17, 4.3.1.19). Catalysed by L-serine/L-threonine ammonia-lyase: Sds, Sdsl.
* 2-Oxoglutarate <=> L-Glutamate. L-Alanine + 2-Oxoglutarate <=> Pyruvate + L-Glutamate (R00258, EC 2.6.1.2). Catalysed by alanine transaminase: Gpt2 (130863569), Gpt (130888645).
* (S)-1-Pyrroline-5-carboxylate => L-Proline. L-Proline + NAD+ <=> (S)-1-Pyrroline-5-carboxylate + NADH + H+ (R01248, EC 1.5.1.2). Catalysed by pyrroline-5-carboxylate reductase: Pycr2, Pycr1, Pycr3.
* L-Phenylalanine => L-Tyrosine. Tetrahydrobiopterin + L-Phenylalanine + Oxygen <=> Dihydrobiopterin + L-Tyrosine + H2O (R01795, EC 1.14.16.1). Catalysed by phenylalanine-4-hydroxylase: Pah (130866572).
* L-Leucine <=> 4-Methyl-2-oxopentanoate. L-Leucine + 2-Oxoglutarate <=> 4-Methyl-2-oxopentanoate + L-Glutamate (R01090, EC 2.6.1.42). Catalysed by branched-chain amino acid aminotransferase: Bcat2, Bcat1.

[Modules complete in this genome]
* Urea cycle (M00029)
* Citrate cycle, first carbon oxidation, oxaloacetate => 2-oxoglutarate (M00010)
* Glycolysis, core module involving three-carbon compounds (M00002)
* PRPP biosynthesis, ribose-5P => PRPP (M00005)
* Pentose phosphate pathway, non-oxidative phase, fructose-6P => ribose-5P (M00007)
* Proline biosynthesis, glutamate => proline (M00015)
* Arginine biosynthesis, ornithine => arginine (M00844)
